Carbon metabolism - Myotis davidii (David's myotis)
KEGG pathway myd01200
Organism: Myotis davidii (David's myotis) (Eukaryotes > Animals > Mammals > Chiroptera)
The steps and any description are KEGG's general ones. This genome's genes are matched to them by orthology.
Class: Pathway map

Pentose phosphate pathway (Pentose phosphate cycle) (module M00004, complete in this genome)
1. beta-D-Glucose 6-phosphate => D-Glucono-1,5-lactone 6-phosphate. beta-D-Glucose 6-phosphate + NADP+ <=> D-Glucono-1,5-lactone 6-phosphate + NADPH + H+ (R02736, EC 1.1.1.363, 1.1.1.49). Catalysed by glucose-6-phosphate 1-dehydrogenase: G6PD (102773111); hexose-6-phosphate dehydrogenase: H6PD (102767216). Alternatively: beta-D-Glucose 6-phosphate + NAD+ <=> D-Glucono-1,5-lactone 6-phosphate + NADH + H+ (R10907, EC 1.1.1.363). Catalysed by glucose-6-phosphate 1-dehydrogenase: G6PD.
2. D-Glucono-1,5-lactone 6-phosphate => 6-Phospho-D-gluconate. D-Glucono-1,5-lactone 6-phosphate + H2O <=> 6-Phospho-D-gluconate (R02035, EC 3.1.1.31). Catalysed by 6-phosphogluconolactonase: PGLS (102766853); hexose-6-phosphate dehydrogenase: H6PD.
3. 6-Phospho-D-gluconate => D-Ribulose 5-phosphate. 6-Phospho-D-gluconate + NADP+ <=> D-Ribulose 5-phosphate + CO2 + NADPH + H+ (R01528, EC 1.1.1.44). Catalysed by 6-phosphogluconate dehydrogenase: PGD (102769523). Alternatively: 6-Phospho-D-gluconate + NAD+ <=> D-Ribulose 5-phosphate + CO2 + NADH + H+ (R10221, EC 1.1.1.343). Catalysed by 6-phosphogluconate dehydrogenase: PGD.
4. D-Ribulose 5-phosphate <=> D-Xylulose 5-phosphate (R01529, EC 5.1.3.1). Catalysed by ribulose-phosphate 3-epimerase: RPE (102758452).
5. From the product of step 3: D-Ribulose 5-phosphate <=> D-Ribose 5-phosphate. D-Ribose 5-phosphate <=> D-Ribulose 5-phosphate (R01056, EC 5.3.1.6). Catalysed by ribose 5-phosphate isomerase A: 102761721.
6. D-Ribose 5-phosphate + D-Xylulose 5-phosphate <=> Sedoheptulose 7-phosphate + D-Glyceraldehyde 3-phosphate. Sedoheptulose 7-phosphate + D-Glyceraldehyde 3-phosphate <=> D-Ribose 5-phosphate + D-Xylulose 5-phosphate (R01641, EC 2.2.1.1). Catalysed by transketolase: TKTL2 (102752779), TKT (102760871), TKTL1 (102764842).
7. Sedoheptulose 7-phosphate + D-Glyceraldehyde 3-phosphate <=> D-Erythrose 4-phosphate + D-Fructose 6-phosphate (R08575, EC 2.2.1.2). Catalysed by transaldolase: TALDO1 (102763683).
8. D-Erythrose 4-phosphate + D-Xylulose 5-phosphate <=> D-Fructose 6-phosphate + D-Glyceraldehyde 3-phosphate. D-Fructose 6-phosphate + D-Glyceraldehyde 3-phosphate <=> D-Erythrose 4-phosphate + D-Xylulose 5-phosphate (R01067, EC 2.2.1.1). Catalysed by transketolase: TKTL2, TKT, TKTL1.
9. D-Fructose 6-phosphate <=> alpha-D-Glucose 6-phosphate. alpha-D-Glucose 6-phosphate <=> D-Fructose 6-phosphate (R13199, EC 5.3.1.9). Catalysed by glucose-6-phosphate isomerase: GPI (102753965).
10. alpha-D-Glucose 6-phosphate <=> beta-D-Glucose 6-phosphate (R02739, EC 5.3.1.9). Catalysed by glucose-6-phosphate isomerase: GPI.

Glycolysis (Embden-Meyerhof pathway), glucose => pyruvate (module M00001, complete in this genome)
1. alpha-D-Glucose => alpha-D-Glucose 6-phosphate. ATP + alpha-D-Glucose <=> ADP + alpha-D-Glucose 6-phosphate (R01786, EC 2.7.1.1, 2.7.1.2). Catalysed by hexokinase: HK3 (102760926), HKDC1 (102762722), HK1 (102763004), HK2 (102767710); glucokinase: GCK (102757162). Alternatively: alpha-D-Glucose + ADP <=> alpha-D-Glucose 6-phosphate + AMP (R09085, EC 2.7.1.147). Catalysed by ADP-dependent glucokinase: ADPGK (102775076).
2. alpha-D-Glucose 6-phosphate <=> D-Fructose 6-phosphate. Reaction R13199 (GPI), as in step 9 of module M00004.
3. D-Fructose 6-phosphate => D-Fructose 1,6-bisphosphate. ATP + D-Fructose 6-phosphate <=> ADP + D-Fructose 1,6-bisphosphate (R00756, EC 2.7.1.11). Catalysed by 6-phosphofructokinase 1: PFKP (102753287), PFKL (102757968), PFKM (102768013).
4. D-Fructose 1,6-bisphosphate <=> Glycerone phosphate + D-Glyceraldehyde 3-phosphate (R01068, EC 4.1.2.13). Catalysed by fructose-bisphosphate aldolase, class I: ALDOB (102762993), ALDOC (102764747), ALDOA (102773319).
5. Glycerone phosphate <=> D-Glyceraldehyde 3-phosphate. D-Glyceraldehyde 3-phosphate <=> Glycerone phosphate (R01015, EC 5.3.1.1). Catalysed by triosephosphate isomerase (TIM): 102753560, TPI1 (102754969).
6. D-Glyceraldehyde 3-phosphate <=> 3-Phospho-D-glyceroyl phosphate. D-Glyceraldehyde 3-phosphate + Orthophosphate + NAD+ <=> 3-Phospho-D-glyceroyl phosphate + NADH + H+ (R01061, EC 1.2.1.12). Catalysed by glyceraldehyde 3-phosphate dehydrogenase (phosphorylating): 102756627, 102759131, GAPDH (102766226), 102773913, 102774952.
7. 3-Phospho-D-glyceroyl phosphate <=> 3-Phospho-D-glycerate. ATP + 3-Phospho-D-glycerate <=> ADP + 3-Phospho-D-glyceroyl phosphate (R01512, EC 2.7.2.3). Catalysed by phosphoglycerate kinase: PGK1 (102752705), PGK2 (102760745).
8. 3-Phospho-D-glycerate <=> 2-Phospho-D-glycerate. 2-Phospho-D-glycerate <=> 3-Phospho-D-glycerate (R01518, EC 5.4.2.11). Catalysed by 2,3-bisphosphoglycerate-dependent phosphoglycerate mutase: PGAM2 (102751910), 102765769, PGAM1 (102767554), 102768445.
9. 2-Phospho-D-glycerate <=> Phosphoenolpyruvate. 2-Phospho-D-glycerate <=> Phosphoenolpyruvate + H2O (R00658, EC 4.2.1.11). Catalysed by enolase 1/2/3: ENO2 (102756541), ENO3 (102758019), ENO1 (102774407); enolase 4: ENO4 (102764304).
10. Phosphoenolpyruvate => Pyruvate. ATP + Pyruvate <=> ADP + Phosphoenolpyruvate (R00200, EC 2.7.1.40). Catalysed by pyruvate kinase: PKM (102757844); pyruvate kinase isozymes R/L: PKLR (102762600).

Citrate cycle (TCA cycle, Krebs cycle) (module M00009, complete in this genome)
1. Acetyl-CoA + Oxaloacetate <=> Citrate. Citrate + CoA <=> Acetyl-CoA + H2O + Oxaloacetate (R00351, EC 2.3.3.1). Catalysed by citrate synthase: CS (102764521).
2. Citrate => Isocitrate. Citrate <=> cis-Aconitate + H2O (R01325, EC 4.2.1.3). Catalysed by aconitate hydratase: ACO1 (102757696), ACO2 (102758056). Then: Isocitrate <=> cis-Aconitate + H2O (R01900, EC 4.2.1.3). Catalysed by aconitate hydratase: ACO1, ACO2. Alternatively: Citrate <=> Isocitrate (R01324, EC 4.2.1.3). Catalysed by aconitate hydratase: ACO1, ACO2.
3. Isocitrate => 2-Oxoglutarate. Isocitrate + NADP+ <=> Oxalosuccinate + NADPH + H+ (R01899, EC 1.1.1.42). Catalysed by isocitrate dehydrogenase: IDH1 (102757893), IDH2 (102759038). Then: Oxalosuccinate <=> 2-Oxoglutarate + CO2 (R00268, EC 1.1.1.42). Catalysed by isocitrate dehydrogenase: IDH1, IDH2. Alternatively: Isocitrate + NADP+ <=> 2-Oxoglutarate + CO2 + NADPH + H+ (R00267, EC 1.1.1.42). Catalysed by isocitrate dehydrogenase: IDH1, IDH2. Alternatively: Isocitrate + NAD+ <=> 2-Oxoglutarate + CO2 + NADH + H+ (R00709, EC 1.1.1.41). Catalysed by isocitrate dehydrogenase (NAD+): IDH3A (102759311), IDH3G (102760750), IDH3B (102762142), 102771723.
4. 2-Oxoglutarate + Enzyme N6-(lipoyl)lysine => [Dihydrolipoyllysine-residue succinyltransferase] S-succinyldihydrolipoyllysine. 2-Oxoglutarate + Thiamin diphosphate <=> 3-Carboxy-1-hydroxypropyl-ThPP + CO2 (R00621, EC 1.2.4.2). Catalysed by 2-oxoglutarate dehydrogenase E1 component: OGDH (102754653), OGDHL (102766882). Then: 3-Carboxy-1-hydroxypropyl-ThPP + Enzyme N6-(lipoyl)lysine <=> [Dihydrolipoyllysine-residue succinyltransferase] S-succinyldihydrolipoyllysine + Thiamin diphosphate (R03316, EC 1.2.4.2). Catalysed by 2-oxoglutarate dehydrogenase E1 component: OGDH, OGDHL. Alternatively: 2-Oxoglutarate + Enzyme N6-(lipoyl)lysine <=> [Dihydrolipoyllysine-residue succinyltransferase] S-succinyldihydrolipoyllysine + CO2 (R01700, EC 1.2.4.2). Catalysed by 2-oxoglutarate dehydrogenase E1 component: OGDH, OGDHL.
5. [Dihydrolipoyllysine-residue succinyltransferase] S-succinyldihydrolipoyllysine => Succinyl-CoA + Enzyme N6-(dihydrolipoyl)lysine. Succinyl-CoA + Enzyme N6-(dihydrolipoyl)lysine <=> CoA + [Dihydrolipoyllysine-residue succinyltransferase] S-succinyldihydrolipoyllysine (R02570, EC 2.3.1.61). Catalysed by 2-oxoglutarate dehydrogenase E2 component (dihydrolipoamide succinyltransferase): DLST (102762242).
6. Enzyme N6-(dihydrolipoyl)lysine => Enzyme N6-(lipoyl)lysine. Enzyme N6-(dihydrolipoyl)lysine + NAD+ <=> Enzyme N6-(lipoyl)lysine + NADH + H+ (R07618, EC 1.8.1.4). Catalysed by dihydrolipoyl dehydrogenase: DLD (102774631).
7. Succinyl-CoA <=> Succinate. GTP + Succinate + CoA <=> GDP + Orthophosphate + Succinyl-CoA (R00432, EC 6.2.1.4). Catalysed by succinyl-CoA synthetase alpha subunit: SUCLG1 (102769796); succinyl-CoA synthetase beta subunit: SUCLA2 (102754575), SUCLG2 (102756597). Alternatively: ITP + Succinate + CoA <=> IDP + Orthophosphate + Succinyl-CoA (R00727, EC 6.2.1.4). Catalysed by succinyl-CoA synthetase alpha subunit: SUCLG1; succinyl-CoA synthetase beta subunit: SUCLA2, SUCLG2.
8. Succinate <=> Fumarate. Quinone + Succinate <=> Hydroquinone + Fumarate (R02164, EC 1.3.5.1). Catalysed by succinate dehydrogenase (ubiquinone) flavoprotein subunit: SDHA (102766070); succinate dehydrogenase (ubiquinone) iron-sulfur subunit: SDHB (102752857), 102771621; succinate dehydrogenase (ubiquinone) cytochrome b560 subunit: SDHC (102753591); succinate dehydrogenase (ubiquinone) membrane anchor subunit: SDHD (102763784).
9. Fumarate <=> (S)-Malate. (S)-Malate <=> Fumarate + H2O (R01082, EC 4.2.1.2). Catalysed by fumarate hydratase, class II: FH (102760799).
10. (S)-Malate <=> Oxaloacetate. (S)-Malate + NAD+ <=> Oxaloacetate + NADH + H+ (R00342, EC 1.1.1.37). Catalysed by malate dehydrogenase: MDH1 (102758532); malate dehydrogenase: MDH2 (102765341).

Glycine cleavage system (module M00621, complete in this genome)
1. Glycine + Lipoylprotein <=> [Protein]-S8-aminomethyldihydrolipoyllysine + CO2 (R03425, EC 1.4.4.2). Catalysed by glycine cleavage system P protein (glycine dehydrogenase): GLDC (102768967).
2. [Protein]-S8-aminomethyldihydrolipoyllysine + Tetrahydrofolate <=> Dihydrolipoylprotein + 5,10-Methylenetetrahydrofolate + Ammonia (R04125, EC 2.1.2.10). Catalysed by glycine cleavage system T protein (aminomethyltransferase): AMT (102767893).
3. Dihydrolipoylprotein => Lipoylprotein. Dihydrolipoylprotein + NAD+ <=> Lipoylprotein + NADH + H+ (R03815, EC 1.8.1.4). Catalysed by dihydrolipoyl dehydrogenase: DLD.
4. From the substrate of step 2: Glycine + Tetrahydrofolate => Ammonia + 5,10-Methylenetetrahydrofolate. Glycine + Tetrahydrofolate + NAD+ <=> 5,10-Methylenetetrahydrofolate + Ammonia + CO2 + NADH + H+ (R01221, EC 1.4.1.27). Catalysed by glycine cleavage system P protein (glycine dehydrogenase): GLDC; dihydrolipoyl dehydrogenase: DLD; glycine cleavage system T protein (aminomethyltransferase): AMT; glycine cleavage system H protein: 102754084, GCSH (102771680).

Serine biosynthesis, glycerate-3P => serine (module M00020, complete in this genome)
1. 3-Phospho-D-glycerate => 3-Phosphonooxypyruvate. 3-Phospho-D-glycerate + NAD+ <=> 3-Phosphonooxypyruvate + NADH + H+ (R01513, EC 1.1.1.95). Catalysed by D-3-phosphoglycerate dehydrogenase / 2-oxoglutarate reductase: PHGDH (102772096).
2. 3-Phosphonooxypyruvate => O-Phospho-L-serine. O-Phospho-L-serine + 2-Oxoglutarate <=> 3-Phosphonooxypyruvate + L-Glutamate (R04173, EC 2.6.1.52). Catalysed by phosphoserine aminotransferase: PSAT1 (102761130).
3. O-Phospho-L-serine => L-Serine. O-Phospho-L-serine + H2O <=> L-Serine + Orthophosphate (R00582, EC 3.1.3.3). Catalysed by phosphoserine phosphatase: PSPH (102760010).

Propanoyl-CoA metabolism, propanoyl-CoA => succinyl-CoA (module M00741, complete in this genome)
1. Propanoyl-CoA => (S)-Methylmalonyl-CoA. ATP + Propanoyl-CoA + HCO3- <=> ADP + Orthophosphate + (S)-Methylmalonyl-CoA (R01859, EC 6.4.1.3). Catalysed by propionyl-CoA carboxylase alpha subunit: PCCA (102763496); propionyl-CoA carboxylase beta subunit: PCCB (102753857).
2. (S)-Methylmalonyl-CoA => (R)-Methylmalonyl-CoA. (R)-Methylmalonyl-CoA <=> (S)-Methylmalonyl-CoA (R02765, EC 5.1.99.1). Catalysed by methylmalonyl-CoA/ethylmalonyl-CoA epimerase: MCEE (102765907).
3. (R)-Methylmalonyl-CoA <=> Succinyl-CoA (R00833, EC 5.4.99.2). Catalysed by methylmalonyl-CoA mutase: MMUT (102756178).

Reductive pentose phosphate cycle (Calvin cycle) (module M00165, partly present)
1. CO2 + D-Ribulose 1,5-bisphosphate => 3-Phospho-D-glycerate. Reaction R00024. No gene is listed for this step.
2. 3-Phospho-D-glycerate <=> 3-Phospho-D-glyceroyl phosphate. Reaction R01512 (PGK1, PGK2), as in step 7 of module M00001.
3. 3-Phospho-D-glyceroyl phosphate <=> D-Glyceraldehyde 3-phosphate. Reaction R01061 (102756627, 102759131, GAPDH, 102773913, 102774952), as in step 6 of module M00001.
4. D-Glyceraldehyde 3-phosphate <=> Glycerone phosphate. Reaction R01015 (102753560, TPI1), as in step 5 of module M00001.
5. D-Glyceraldehyde 3-phosphate + Glycerone phosphate <=> D-Fructose 1,6-bisphosphate. Reaction R01068 (ALDOB, ALDOC, ALDOA), as in step 4 of module M00001.
6. D-Fructose 1,6-bisphosphate => D-Fructose 6-phosphate. D-Fructose 1,6-bisphosphate + H2O <=> D-Fructose 6-phosphate + Orthophosphate (R00762, EC 3.1.3.11). Catalysed by fructose-1,6-bisphosphatase I: FBP1 (102770609), FBP2 (102772908).
7. D-Fructose 6-phosphate + D-Glyceraldehyde 3-phosphate <=> D-Erythrose 4-phosphate + D-Xylulose 5-phosphate. Reaction R01067 (TKTL2, TKT, TKTL1), as in step 8 of module M00004.
8. D-Erythrose 4-phosphate + Glycerone phosphate => Sedoheptulose 1,7-bisphosphate. Sedoheptulose 1,7-bisphosphate <=> Glycerone phosphate + D-Erythrose 4-phosphate (R01829, EC 4.1.2.13). Catalysed by fructose-bisphosphate aldolase, class I: ALDOB, ALDOC, ALDOA.
9. From the product of step 7: D-Erythrose 4-phosphate + D-Fructose 6-phosphate <=> Sedoheptulose 7-phosphate + D-Glyceraldehyde 3-phosphate. Reaction R08575 (TALDO1), as in step 7 of module M00004.
10. From the product of step 8: Sedoheptulose 1,7-bisphosphate => Sedoheptulose 7-phosphate. Reaction R01845. No gene is listed for this step.
11. Sedoheptulose 7-phosphate + D-Glyceraldehyde 3-phosphate <=> D-Ribose 5-phosphate + D-Xylulose 5-phosphate. Reaction R01641 (TKTL2, TKT, TKTL1), as in step 6 of module M00004.
12. D-Ribose 5-phosphate <=> D-Ribulose 5-phosphate. Reaction R01056 (102761721), as in step 5 of module M00004.
13. From the product of step 11: D-Xylulose 5-phosphate <=> D-Ribulose 5-phosphate. Reaction R01529 (RPE), as in step 4 of module M00004.
14. D-Ribulose 5-phosphate => D-Ribulose 1,5-bisphosphate. Reaction R01523. No gene is listed for this step.

Photorespiration (module M00532, partly present)
1. D-Ribulose 1,5-bisphosphate => 2-Phosphoglycolate + 3-Phospho-D-glycerate. Reaction R03140. No gene is listed for this step.
2. 2-Phosphoglycolate => Glycolate. 2-Phosphoglycolate + H2O <=> Glycolate + Orthophosphate (R01334, EC 3.1.3.18). Catalysed by phosphoglycolate phosphatase: PGP (102769207).
3. Glycolate + Oxygen <=> Glyoxylate + Hydrogen peroxide (R00475, EC 1.1.3.15). Catalysed by (S)-2-hydroxy-acid oxidase: HAO2 (102773058), HAO1 (102775501).
4. Hydrogen peroxide => Oxygen. 2 Hydrogen peroxide <=> Oxygen + 2 H2O (R00009, EC 1.11.1.6). Catalysed by catalase: CAT (102769660).
5. From the product of step 3: Glyoxylate + L-Glutamate => 2-Oxoglutarate + Glycine. Glycine + 2-Oxoglutarate <=> Glyoxylate + L-Glutamate (R00372, EC 2.6.1.44). Catalysed by alanine-glyoxylate transaminase / (R)-3-amino-2-methylpropionate-pyruvate transaminase: AGXT2 (102773052); alanine-glyoxylate transaminase / serine-glyoxylate transaminase / serine-pyruvate transaminase: AGXT (102764532).
* Alternative to step 5: Glyoxylate => Glycine. L-Alanine + Glyoxylate <=> Pyruvate + Glycine (R00369, EC 2.6.1.44). Catalysed by alanine-glyoxylate transaminase / (R)-3-amino-2-methylpropionate-pyruvate transaminase: AGXT2; alanine-glyoxylate transaminase / serine-glyoxylate transaminase / serine-pyruvate transaminase: AGXT.
6. Glycine => L-Serine. 5,10-Methylenetetrahydrofolate + Glycine + H2O <=> Tetrahydrofolate + L-Serine (R00945, EC 2.1.2.1). Catalysed by glycine hydroxymethyltransferase: SHMT1 (102763738), SHMT2 (102768703).
7. L-Serine + Glyoxylate <=> Hydroxypyruvate + Glycine (R00588, EC 2.6.1.45). Catalysed by alanine-glyoxylate transaminase / serine-glyoxylate transaminase / serine-pyruvate transaminase: AGXT.
8. Hydroxypyruvate => D-Glycerate. Reaction R01388 or R01392. No gene is listed for this step.
9. D-Glycerate => 3-Phospho-D-glycerate. Reaction R01514. No gene is listed for this step.
10. From the product of step 7: Glycine => Ammonia. Reaction R01221 (GLDC, DLD, AMT, 102754084, GCSH), as in step 4 of module M00621.

Malonate semialdehyde pathway, propanoyl-CoA => acetyl-CoA (module M00013, partly present)
1. Propanoyl-CoA => Propenoyl-CoA. Electron-transferring flavoprotein + Propanoyl-CoA <=> Reduced electron-transferring flavoprotein + Propenoyl-CoA (R04432, EC 1.3.8.1). Catalysed by butyryl-CoA dehydrogenase: ACADS (102760180). Alternatively: Propanoyl-CoA + Oxygen <=> Propenoyl-CoA + Hydrogen peroxide (R12356, EC 1.3.3.6). Catalysed by acyl-CoA oxidase: ACOX1 (102752805), ACOX3 (102766056).
2. Propenoyl-CoA => 3-Hydroxypropionyl-CoA. 3-Hydroxypropionyl-CoA <=> Propenoyl-CoA + H2O (R03045, EC 4.2.1.17). Catalysed by enoyl-CoA hydratase: ECHS1 (102761160).
3. 3-Hydroxypropionyl-CoA => 3-Hydroxypropanoate. 3-Hydroxypropanoate + CoA <=> 3-Hydroxypropionyl-CoA + H2O (R03158, EC 3.1.2.4). Catalysed by 3-hydroxyisobutyryl-CoA hydrolase: HIBCH (102766652).
4. 3-Hydroxypropanoate => 3-Oxopropanoate. Reaction R01608. No gene is listed for this step.
5. 3-Oxopropanoate => Acetyl-CoA. 3-Oxopropanoate + CoA + NAD+ <=> Acetyl-CoA + CO2 + NADH + H+ (R00705, EC 1.2.1.18, 1.2.1.27). Catalysed by malonate-semialdehyde dehydrogenase (acetylating) / methylmalonate-semialdehyde dehydrogenase: ALDH6A1 (102758174). Alternatively: 3-Oxopropanoate + CoA + NADP+ <=> Acetyl-CoA + CO2 + NADPH + H+ (R00706, EC 1.2.1.18). Catalysed by malonate-semialdehyde dehydrogenase (acetylating) / methylmalonate-semialdehyde dehydrogenase: ALDH6A1.

C4-dicarboxylic acid cycle, NAD - malic enzyme type (module M00171, partly present)
1. Phosphoenolpyruvate => Oxaloacetate. Reaction R00345. No gene is listed for this step.
2. Oxaloacetate <=> L-Aspartate. L-Aspartate + 2-Oxoglutarate <=> Oxaloacetate + L-Glutamate (R00355, EC 2.6.1.1). Catalysed by aspartate aminotransferase, cytoplasmic: GOT1L1 (102758930), GOT1 (102763852); aspartate aminotransferase, mitochondrial: GOT2 (102771748).
3. L-Aspartate <=> Oxaloacetate. Reaction R00355 (GOT1L1, GOT1, GOT2), as in step 2 of module M00171.
4. Oxaloacetate <=> (S)-Malate. Reaction R00342 (MDH1, MDH2), as in step 10 of module M00009.
5. (S)-Malate <=> Pyruvate. (S)-Malate + NAD+ <=> Pyruvate + CO2 + NADH + H+ (R00214, EC 1.1.1.38). Catalysed by malate dehydrogenase (oxaloacetate-decarboxylating): ME2 (102754156).
6. Pyruvate <=> L-Alanine. L-Alanine + 2-Oxoglutarate <=> Pyruvate + L-Glutamate (R00258, EC 2.6.1.2). Catalysed by alanine transaminase: GPT (102766483), GPT2 (102774968).
7. L-Alanine <=> Pyruvate. Reaction R00258 (GPT, GPT2), as in step 6 of module M00171.
8. Pyruvate => Phosphoenolpyruvate. Reaction R00206. No gene is listed for this step.

Further reactions
* Crotonoyl-CoA <=> (S)-3-Hydroxybutanoyl-CoA. (S)-3-Hydroxybutanoyl-CoA <=> Crotonoyl-CoA + H2O (R03026, EC 4.2.1.17). Catalysed by enoyl-CoA hydratase: ECHS1.
* Acetoacetyl-CoA <=> Acetyl-CoA. 2 Acetyl-CoA <=> CoA + Acetoacetyl-CoA (R00238, EC 2.3.1.9). Catalysed by acetyl-CoA C-acetyltransferase: ACAT2 (102756266), ACAT1 (102764115).
* (2S)-Ethylmalonyl-CoA <=> (2R)-Ethylmalonyl-CoA (R09979, EC 5.1.99.1). Catalysed by methylmalonyl-CoA/ethylmalonyl-CoA epimerase: MCEE.
* Pyruvate => Oxaloacetate. ATP + Pyruvate + HCO3- <=> ADP + Orthophosphate + Oxaloacetate (R00344, EC 6.4.1.1). Catalysed by pyruvate carboxylase: PC (102771743).
* D-Glycerate => 2-Phospho-D-glycerate. D-Glycerate + ATP <=> 2-Phospho-D-glycerate + ADP (R08572, EC 2.7.1.165). Catalysed by glycerate 2-kinase: GLYCTK (102768474).
* Acetate => Acetyl-CoA. ATP + Acetate + CoA <=> AMP + Diphosphate + Acetyl-CoA (R00235, EC 6.2.1.1). Catalysed by acetyl-CoA synthetase: ACSS1 (102762213), ACSS2 (102764737).
* Glycerone => Glycerone phosphate. ATP + Glycerone <=> ADP + Glycerone phosphate (R01011, EC 2.7.1.29). Catalysed by triose/dihydroxyacetone kinase / FAD-AMP lyase (cyclizing): TKFC (102760581).
* (S)-Malate <=> Pyruvate + CO2. (S)-Malate + NADP+ <=> Pyruvate + CO2 + NADPH + H+ (R00216, EC 1.1.1.40). Catalysed by malate dehydrogenase (oxaloacetate-decarboxylating)(NADP+): ME1 (102751926), ME3 (102763453).
* D-Ribose 5-phosphate <=> 5-Phospho-alpha-D-ribose 1-diphosphate. ATP + D-Ribose 5-phosphate <=> AMP + 5-Phospho-alpha-D-ribose 1-diphosphate (R01049, EC 2.7.6.1). Catalysed by ribose-phosphate pyrophosphokinase: 102755033, 102769495, PRPS1 (102774707).
* 2-Oxoglutarate <=> L-Glutamate. L-Glutamate + NADP+ + H2O <=> 2-Oxoglutarate + Ammonia + NADPH + H+ (R00248, EC 1.4.1.3). Catalysed by glutamate dehydrogenase (NAD(P)+): GLUD1 (102773551).
* Pyruvate => Acetyl-CoA. Pyruvate + CoA + NAD+ <=> Acetyl-CoA + CO2 + NADH + H+ (R00209, EC 1.2.1.104). Catalysed by pyruvate dehydrogenase E1 component subunit alpha: PDHA2 (102759810), PDHA1 (102771346), 102775559; pyruvate dehydrogenase E1 component subunit beta: PDHB (102765778); dihydrolipoyl dehydrogenase: DLD; pyruvate dehydrogenase E2 component (dihydrolipoyllysine-residue acetyltransferase): DLAT (102757510).
* Butanoyl-CoA => Crotonoyl-CoA. Butanoyl-CoA + FAD <=> FADH2 + Crotonoyl-CoA (R01175, EC 1.3.3.6, 1.3.8.1). Catalysed by acyl-CoA oxidase: ACOX1, ACOX3; butyryl-CoA dehydrogenase: ACADS.
* 2-Oxoglutarate => Succinyl-CoA. 2-Oxoglutarate + CoA + NAD+ <=> Succinyl-CoA + CO2 + NADH + H+ (R08549, EC 1.2.1.105). Catalysed by 2-oxoglutarate dehydrogenase E1 component: OGDH, OGDHL; dihydrolipoyl dehydrogenase: DLD; 2-oxoglutarate dehydrogenase E2 component (dihydrolipoamide succinyltransferase): DLST.
* alpha-D-Glucose 6-phosphate <=> beta-D-Fructose 6-phosphate (R02740, EC 5.3.1.9). Catalysed by glucose-6-phosphate isomerase: GPI.
* L-Serine => Ammonia + Pyruvate. L-Serine <=> Pyruvate + Ammonia (R00220, EC 4.3.1.17, 4.3.1.19). Catalysed by L-serine/L-threonine ammonia-lyase: SDS (102761989), SDSL (102762276).
* Ammonia => Carbamoyl phosphate. 2 ATP + Ammonia + CO2 + H2O <=> 2 ADP + Orthophosphate + Carbamoyl phosphate (R00149, EC 6.3.4.16). Catalysed by carbamoyl-phosphate synthase (ammonia): CPS1 (102756563).
* D-Gluconic acid => 6-Phospho-D-gluconate. ATP + D-Gluconic acid <=> ADP + 6-Phospho-D-gluconate (R01737, EC 2.7.1.12). Catalysed by gluconokinase: IDNK (102771228).
* Formaldehyde => Formate. S-Formylglutathione + H2O <=> Formate + Glutathione (R00527, EC 3.1.2.12). Catalysed by S-formylglutathione hydrolase: ESD (102762122).
* Formaldehyde => Formate. S-(Hydroxymethyl)glutathione + NAD+ <=> S-Formylglutathione + NADH + H+ (R06983, EC 1.1.1.284). Catalysed by S-(hydroxymethyl)glutathione dehydrogenase / alcohol dehydrogenase: ADH5 (102752786).
* D-Glucono-1,5-lactone => D-Gluconic acid. D-Glucono-1,5-lactone + H2O <=> D-Gluconic acid (R01519, EC 3.1.1.17). Catalysed by gluconolactonase: RGN (102752882).

Modules complete in this genome
* Serine biosynthesis, glycerate-3P => serine (M00020)
* Citrate cycle, first carbon oxidation, oxaloacetate => 2-oxoglutarate (M00010)
* Citrate cycle, second carbon oxidation, 2-oxoglutarate => oxaloacetate (M00011)
* Glycolysis, core module involving three-carbon compounds (M00002)
* Pentose phosphate pathway (Pentose phosphate cycle) (M00004)
* PRPP biosynthesis, ribose-5P => PRPP (M00005)
* Pentose phosphate pathway, oxidative phase, glucose-6P => ribulose-5P (M00006)
* Glycolysis (Embden-Meyerhof pathway), glucose => pyruvate (M00001)
* Pentose phosphate pathway, non-oxidative phase, fructose-6P => ribose-5P (M00007)
* Citrate cycle (TCA cycle, Krebs cycle) (M00009)
* Propanoyl-CoA metabolism, propanoyl-CoA => succinyl-CoA (M00741)
* Glycine cleavage system (M00621)
* Pyruvate oxidation, pyruvate => acetyl-CoA (M00307)
